Cardiolipin Biosynthesis CL(16:1(9Z)/19:0cycw7/14:0/19:0cycw7) (SMP0672434)

Organism: actinobacillus succinogenes 130Z
Category: Metabolite Pathway / Metabolic
Propagated by homology from SMP0641560

Summary:
Phospholipids are membrane components in E. coli. The major phospholipids of E. coli are phosphatidylethanolamine, phosphatidylglycerol, and cardiolipin. All phospholipids contain sn-glycerol-3-phosphate esterified with fatty acids at the sn-1 and sn-2 positions. The reaction starts from a glycerone phosphate (dihydroxyacetone phosphate) produced in glycolysis. The glycerone phosphate is transformed into an sn-glycerol 3-phosphate (glycerol 3 phosphate) by NADPH-driven glycerol-3-phosphate dehydrogenase. sn-Glycerol 3-phosphate is transformed to a 1-acyl-sn-glycerol 3-phosphate (lysophosphatidic acid). This can be achieved by an sn-glycerol-3-phosphate acyltransferase that interacts either with a long-chain acyl-CoA or with an acyl-[acp]. The 1-acyl-sn-glycerol 3-phosphate is transformed into a 1,2-diacyl-sn-glycerol 3-phosphate (phosphatidic acid) through a 1-acylglycerol-3-phosphate O-acyltransferase. This compound is then converted into a CPD-diacylglycerol through a CTP phosphatidate cytididyltransferase. CPD-diacylglycerol can be transformed either into an L-1-phosphatidylserine or an L-1-phosphatidylglycerol-phosphate through a phosphatidylserine synthase or a phosphatidylglycerophosphate synthase, respectively. The L-1-phosphatidylserine transforms into L-1-phosphatidylethanolamine through a phosphatidylserine decarboxylase. On the other hand, L-1-phosphatidylglycerol-phosphate gets transformed into an L-1-phosphatidyl-glycerol through a phosphatidylglycerophosphatase. These 2 products combine to produce a cardiolipin and an ethanolamine. The L-1 phosphatidyl-glycerol can also interact with cardiolipin synthase resulting in a glycerol and a cardiolipin.